One subsystem of GCF_964063395.1_Pediococcus_parvulus_F2-sp2-RGJ_protein_gapfilled_noO2_appliedMedium (Shinzen31/models_gapfilled), a genome-scale metabolic model of an organism or community that the file does not name: 10 reactions and 4 genes.
The model file names no subsystems; reactions are grouped by the subsystem or pathway that their identifiers have in BiGG, VMH, KEGG or MetaCyc, so a group may be only a fragment of its pathway.

- Phosphatidylglycerol + H2O <=> Glycerol-3-phosphate + 1,2-Diacyl-sn-glycerol + H+ in the cytosol. Phosphatidylglycerol cholinephosphohydrolase, no gene assigned.
- NADP + Glycerol-3-phosphate <=> NADPH + H+ + Glycerone-phosphate in the cytosol. sn-Glycerol-3-phosphate:NADP+ 2-oxidoreductase (EC 1.1.1.94), encoded by WP_367369544.1.
- NAD + Glycerol-3-phosphate <=> NADH + H+ + Glycerone-phosphate in the cytosol. sn-Glycerol-3-phosphate:NAD+ 2-oxidoreductase (EC 1.1.1.8, 1.1.1.94), encoded by WP_367369544.1.
- CTP + Glycerol-3-phosphate => PPi + CDPglycerol in the cytosol. CTP:sn-glycerol-3-phosphate cytidylyltransferase (EC 2.7.7.39), encoded by WP_057784569.1.
- CTP + 1,2-Diacyl-sn-glycerol <=> H+ + CDP + 1,2-diacyl-sn-glycerol 3-phosphate in the cytosol. CTP:1,2-diacyl-sn-glycerol 3-phosphotransferase (EC 2.7.1.174), no gene assigned. Rhea 25951; MetaNetX MNXR113341.
- H2O + Phosphatidylethanolamine <=> Carboxylic acid + H+ + L-2-Lysophosphatidylethanolamine in the cytosol. Phosphatidylethanolamine 2-acylhydrolase (EC 3.1.1.4), no gene assigned. MetaNetX MNXR107290.
- H2O + Phosphatidylethanolamine <=> H+ + L-2-Lysophosphatidylethanolamine + Fatty acid in the cytosol. phosphatidylethanolamine 2-acylhydrolase, no gene assigned.
- Glycerophosphoethanolamine + H2O => Aminoethanol + H+ + Glycerol-3-phosphate in the cytosol. sn-Glycero-3-phosphoethanolamine glycerophosphohydrolase (EC 3.1.4.2, 3.1.4.46), encoded by WP_057783451.1 or WP_260274965.1.
- A + (2S)-2,3-bis{[(3R,7R,11R)-3,7,11,15-tetramethylhexadecyl]oxy}propyl phosphate <=> 2,3-Bis-O-(geranylgeranyl)glycerol 1-phosphate + AH2 in the cytosol. 2,3-bis-(O-phytanyl)-sn-glycerol 1-phosphate:acceptor oxidoreductase (EC 1.3.99.34), no gene assigned. Rhea 36162; MetaNetX MNXR139786.
- Glycerophosphocholine + H2O => H+ + Glycerol-3-phosphate + Choline in the cytosol. sn-Glycero-3-phosphocholine glycerophosphohydrolase (EC 3.1.4.2, 3.1.4.46), encoded by WP_057783451.1 or WP_260274965.1.

Subsystem: Glycerophospholipid metabolism